Oxford Tomato Core Model (ljs1002/Shameer-et-al-Productivity-potential-of-CAM): isoleucine biosynthesis I (from threonine)
Organism: an organism or community that the file does not name
5 reactions and 23 genes.

1. THREDEHYD-RXN:Threonine dehydratase, EC 4.3.1.19
   L-Threonine -> NH3 + 2-OXOBUTANOATE  (plastid)
   Genes: (SOLYC09G008670.2) or (SOLYC10G083760.1) or (SOLYC10G086160.1) or (SOLYC10G083540.1)

2. ACETOOHBUTSYN-RXN:Acetolactate synthase, EC 2.2.1.6
   2-OXOBUTANOATE + H+ + Pyruvate -> 2-ACETO-2-HYDROXY-BUTYRATE + CARBON-DIOXIDE  (plastid)
   Genes: (SOLYC07G061940.2) or (SOLYC06G059880.2) or (SOLYC12G019300.1) or (SOLYC03G044330.1) or (SOLYC11G008780.1) or (SOLYC12G019310.1)

3. ACETOOHBUTREDUCTOISOM-RXN:Ketol-acid reductoisomerase, EC 1.1.1.86
   H+ + 2-ACETO-2-HYDROXY-BUTYRATE + NADPH -> 1-KETO-2-METHYLVALERATE + NADP  (plastid)
   Genes: (SOLYC07G053280.2) or (SOLYC12G010840.1)

4. DIHYDROXYMETVALDEHYDRAT-RXN:Dihydroxy-acid dehydratase, EC 4.2.1.9
   1-KETO-2-METHYLVALERATE -> H2O + 2-KETO-3-METHYL-VALERATE  (plastid)
   Genes: (SOLYC00G024150.2) or (SOLYC05G053540.2) or (SOLYC12G043020.1)

5. BRANCHED-CHAINAMINOTRANSFERILEU-RXN:Branched-chain amino acid aminotransferase, EC 2.6.1.42
   L-Isoleucine + 2-KETOGLUTARATE <-> L-Glutamate + 2-KETO-3-METHYL-VALERATE  (plastid)
   Genes: (SOLYC01G017610.1) or (SOLYC12G088220.1) or (SOLYC03G043880.2) or (SOLYC04G077240.2) or (SOLYC05G031600.1) or (SOLYC07G021630.2) or (SOLYC02G091970.2) or (SOLYC00G178340.1)

Genes: SOLYC09G008670.2, SOLYC10G083760.1, SOLYC10G086160.1, SOLYC10G083540.1, SOLYC07G061940.2, SOLYC06G059880.2, SOLYC12G019300.1, SOLYC03G044330.1, SOLYC11G008780.1, SOLYC12G019310.1, SOLYC07G053280.2, SOLYC12G010840.1, SOLYC00G024150.2, SOLYC05G053540.2, SOLYC12G043020.1, SOLYC01G017610.1, SOLYC12G088220.1, SOLYC03G043880.2, SOLYC04G077240.2, SOLYC05G031600.1, SOLYC07G021630.2, SOLYC02G091970.2, SOLYC00G178340.1